Lactobacillus oeni DSM 19972 (Tjmoutinho/Lactobacillus): Peptidoglycan biosynthesis
Organism: Liquorilactobacillus oeni DSM 19972
7 reactions and 7 genes.
The model file names no subsystems; reactions are grouped by the subsystem or pathway that their identifiers have in BiGG, VMH, KEGG or MetaCyc, so a group may be only a fragment of its pathway.

1. UDP-N-acetylmuramoyl-L-alanyl-D-glutamate:L-lysine gamma-ligase (ADP-forming) (rxn02009_c), EC 6.3.2.7
   ATP + L-Lysine + UDP-N-acetylmuramoyl-L-alanyl-D-glutamate <-> ADP + Phosphate + H+ + UDP-N-acetylmuramoyl-L-alanyl-D-glutamyl-L-lysine  (cytosol)
   Genes: 1423777_._3_._peg_._1015 or 1423777_._3_._peg_._1909

2. Undecaprenyl-diphosphate phosphohydrolase (rxn03901_c), EC 3.6.1.27
   H2O + Bactoprenyl diphosphate -> Phosphate + 2 H+ + Undecaprenylphosphate  (cytosol)
   Genes: 1423777_._3_._peg_._703

3. UDPMurAc(oyl-L-Ala-D-gamma-Glu-L-Lys-D-Ala-D-Ala):undecaprenyl-phosphate phospho-N-acetylmuramoyl-pentapeptide-transferase (rxn03903_c), EC 2.7.8.13
   Undecaprenylphosphate + UDPMurAc(oyl-L-Ala-D-gamma-Glu-L-Lys-D-Ala-D-Ala) <-> UMP + MurAc(oyl-L-Ala-D-gamma-Glu-L-Lys-D-Ala-D-Ala)-diphospho- undecaprenol  (cytosol)
   Genes: 1423777_._3_._peg_._1860

4. UDP-N-acetylmuramoyl-L-alanyl-gamma-D-glutamyl-meso-2,6-diaminopimeloyl-D-alanyl-D-alanine:undecaprenyl-phosphate phospho-N-acetylmuramoyl-pentapeptide-transferase (rxn03904_c), EC 2.7.8.13
   Undecaprenylphosphate + UDP-N-acetylmuramoyl-L-alanyl-D-glutamyl-6-carboxy-L-lysyl-D-alanyl- D-alanine <-> UMP + Undecaprenyl-diphospho-N-acetylmuramoyl-L-alanyl-D-glutamyl-meso-2-6-diaminopimeloyl-D-alanyl-D-alanine  (cytosol)
   Genes: 1423777_._3_._peg_._1860

5. UDP-N-acetyl-D-glucosamine:undecaprenyl-diphospho-N-acetylmuramoyl-L-alanyl-gamma-D-glutamyl-meso-2,6-diaminopimeloyl-D-alanyl-D-alanine 4-beta-N-acetylglucosaminlytransferase (rxn03408_c), EC 2.4.1.227
   UDP-N-acetylglucosamine + Undecaprenyl-diphospho-N-acetylmuramoyl-L-alanyl-D-glutamyl-meso-2-6-diaminopimeloyl-D-alanyl-D-alanine <-> UDP + Undecaprenyl-diphospho-N-acetylmuramoyl--N-acetylglucosamine-L-ala-D-glu-meso-2-6-diaminopimeloyl-D-ala-D-ala  (cytosol)
   Genes: 1423777_._3_._peg_._1858

6. UDP-N-acetyl-D-glucosamine:N-acetyl-alpha-D-muramyl(oyl-L-Ala-gamma-D-Glu-L-Lys-D-Ala-D-Ala)-diphosphoundecaprenol 4-beta-N-acetylglucosaminlytransferase (rxn03933_c), EC 2.4.1.227
   UDP-N-acetylglucosamine + MurAc(oyl-L-Ala-D-gamma-Glu-L-Lys-D-Ala-D-Ala)-diphospho- undecaprenol <-> UDP + Undecaprenyl-diphospho-N-acetylmuramoyl-(N-acetylglucosamine)-L-alanyl-gamma-D-glutamyl-L-lysyl-D-alanyl-D-alanine  (cytosol)
   Genes: 1423777_._3_._peg_._1858

7. Undecaprenyl-diphospho-N-acetylmuramoyl-(N-acetylglucosamine)-L-alanyl-gamma-D-glutamyl-L-lysyl-D-alanyl-D-alanine:ammonia ligase (ADP-forming) (rxn03407_c), EC 6.3.5.-
   ATP + NH3 + Undecaprenyl-diphospho-N-acetylmuramoyl-(N-acetylglucosamine)-L-alanyl-gamma-D-glutamyl-L-lysyl-D-alanyl-D-alanine -> ADP + Phosphate + H+ + Undecaprenyl-diphospho-N-acetylmuramoyl-(N-acetylglucosamine)-L-alanyl-D-isoglutaminyl-L-lysyl-D-alanyl-D-alanine  (cytosol)
   Genes: 1423777_._3_._peg_._1900 or 1423777_._3_._peg_._987